A KEGG organism pathway
Organism: Lactococcus lactis subsp. lactis Il1403 (Prokaryotes > Bacteria > Bacilli > Lactococcus)
The steps and any description are KEGG's general ones. This genome's genes are matched to them by orthology.

Genes:
rpsA (L0378): 30S ribosomal protein S1 [K02945]
rpsB (L0379): 30S ribosomal protein S2 [K02967]
rpsC (L0380): 30S ribosomal protein S3 [K02982]
rpsD (L0381): 30S ribosomal protein S4 [K02986]
rpsE (L0382): 30S ribosomal protein S5 [K02988]
rpsF (L0383): 30S ribosomal protein S6 [K02990]
rpsG (L0384): 30S ribosomal protein S7 [K02992]
rpsH (L0385): 30S ribosomal protein S8 [K02994]
rpsI (L0386): 30S ribosomal protein S9 [K02996]
rpsJ (L0387): 30S ribosomal protein S10 [K02946]
rpsK (L0388): 30S ribosomal protein S11 [K02948]
rpsL (L0389): 30S ribosomal protein S12 [K02950]
rpsM (L0390): 30S ribosomal protein S13 [K02952]
rpsN (L0391): 30S ribosomal protein S14 [K02954]
rpsN2 (L110165): 30S ribosomal protein S14 [K02954]
rpsO (L0392): 30S ribosomal protein S15 [K02956]
rpsP (L0393): 30S ribosomal protein S16 [K02959]
rpsQ (L0394): 30S ribosomal protein S17 [K02961]
rpsR (L0395): 30S ribosomal protein S18 [K02963]
rpsS (L0396): 30S ribosomal protein S19 [K02965]
rpsT (L0397): 30S ribosomal protein S20 [K02968]
rpsU (L0398): 30S ribosomal protein S21 [K02970]
rplA (L0399): 50S ribosomal protein L1 [K02863]
rplB (L0400): 50S ribosomal protein L2 [K02886]
rplC (L0401): 50S ribosomal protein L3 [K02906]
rplD (L0402): 50S ribosomal protein L4 [K02926]
rplE (L0403): 50S ribosomal protein L5 [K02931]
rplF (L0404): 50S ribosomal protein L6 [K02933]
rplL (L0405): 50S ribosomal protein L7/L12 [K02935]
rplI (L0406): 50S ribosomal protein L9 [K02939]
rplJ (L0407): 50S ribosomal protein L10 [K02864]
rplK (L0408): 50S ribosomal protein L11 [K02867]
rplM (L0409): 50S ribosomal protein L13 [K02871]
rplN (L0410): 50S ribosomal protein L14 [K02874]
rplO (L0411): 50S ribosomal protein L15 [K02876]
rplP (L0412): 50S ribosomal protein L16 [K02878]
rplQ (L0413): 50S ribosomal protein L17 [K02879]
rplR (L0414): 50S ribosomal protein L18 [K02881]
rplS (L0415): 50S ribosomal protein L19 [K02884]
rplT (L0416): 50S ribosomal protein L20 [K02887]
rplU (L0417): 50S ribosomal protein L21 [K02888]
rplV (L0418): 50S ribosomal protein L22 [K02890]
rplW (L0419): 50S ribosomal protein L23 [K02892]
rplX (L0420): 50S ribosomal protein L24 [K02895]
rpmA (L0421): 50S ribosomal protein L27 [K02899]
rpmB (L0422): 50S ribosomal protein L28 [K02902]
rpmC (L0423): 50S ribosomal protein L29 [K02904]
rpmD (L0424): 50S ribosomal protein L30 [K02907]
rpmE (L0425): 50S ribosomal protein L31 [K02909]
rpmF (L00096): 50S ribosomal protein L32 [K02911]
rpmGB (L0096): 50S ribosomal protein L33 [K02913]
rpmGA (L0427): 50S ribosomal protein L33 [K02913]
rpmGC (L74935): 50S ribosomal protein L33 [K02913]
rpmH (L133770): 50S ribosomal protein L34 [K02914]
rpmI (L0430): 50S ribosomal protein L35 [K02916]
rpmJ (L153863): 50S ribosomal protein L36 [K02919]

Name of this pathway: Ribosome - Lactococcus lactis subsp. lactis Il1403
KEGG pathway lla03010
Class: Genetic Information Processing > Translation
